N-Acetylneuraminate, N-Acetylmannosamine, and N-Acetylglucosamine Degradation (SMP0470855)

Organism: Prevotella brevis ATCC 19188
Category: Metabolite Pathway / Metabolic
Propagated by homology from SMP0002044

Description:
The degradation of N-acetylneuraminate begins with its incorporation into the cytosol through a hydrogen symporter. Once inside the cytosol it is degraded by a N-acetylneuraminate lyase resulting in a release of a pyruvic acid and N-acetymannosamine. The latter compound is phosphorylated by an ATP driven N-Acetylmannosamine kinase resulting in the release of an ADP, a hydrogen ion and a N-Acetyl-D-mannosamine 6-phosphate. This phosphorylated compound is then metabolized by a putative N-acetylmannosamine-6-phosphate 2-epimerase resulting in the release of a N-Acetyl-D-glucosamine 6-phosphate. This compound is then deacetylated through a N-acetylglucosamine-6-phosphate deacetylase resulting in the release of an Acetic acid and a glucosamine 6-phosphate This compound can then be deaminated through a glucosamine-6-phosphate deaminase resulting in the release of an ammonium and a beta-D-fructofuranose 6-phosphate which can then be incorporated into the glycolysis pathway.